One subsystem of Escherichia coli str. K-12 substr. MG1655 merged with RP_model_1_1 (brsynth/rptools), a genome-scale metabolic model of Escherichia coli K-12: 3 reactions and 11 genes.
The model file names no subsystems; reactions are grouped by the subsystem or pathway that their identifiers have in BiGG, VMH, KEGG or MetaCyc, so a group may be only a fragment of its pathway.

1. R3E60B554, EC 2.7.2.1, 2.7.2.15
   acetate + ATP <=> acetyl phosphate + ADP  (cytoplasm)
   Genes: ACKA_ECOLI or PURT_ECOLI or TDCD_ECOLI

2. REA1C9317, EC 2.3.1.8
   CoA + acetyl phosphate <=> acetyl-CoA + phosphate  (cytoplasm)
   Genes: EUTD_ECOLI or PTA_ECOLI

3. R9794A35C, EC 2.3.1.54
   CoA + pyruvate => acetyl-CoA + formate  (cytoplasm)
   Genes: (GRCA_ECOLI and PFLA_ECOLI and PFLB_ECOLI) or (PFLA_ECOLI and PFLB_ECOLI) or (PFLA_ECOLI and TDCE_ECOLI) or (PFLC_ECOLI and PFLD_ECOLI)

Genes: ACKA_ECOLI, PURT_ECOLI, TDCD_ECOLI, GRCA_ECOLI, PFLA_ECOLI, PFLB_ECOLI, TDCE_ECOLI, PFLC_ECOLI, PFLD_ECOLI, EUTD_ECOLI, PTA_ECOLI

Subsystem: metacyc:pyruvate fermentation to acetate IV